Fructose and mannose metabolism in an organism or community that the file does not name
Subsystem of SRR9205807.asm1 (Gibbons-Lab/2021_microbiome_course_data), a genome-scale metabolic model of an organism or community that the file does not name. It holds 6 reactions and 4 genes.
The model file names no subsystems; reactions are grouped by the subsystem or pathway that their identifiers have in BiGG, VMH, KEGG or MetaCyc, so a group may be only a fragment of its pathway.

reaction | equation | compartment | EC | gene rule | PMID
A6PAG | ATP + D-Galactose => ADP + D-Galactose 6-phosphate + H+ | cytosol | - | - | -
CD6P | CTP + D-Fructose 6-phosphate => CDP + D-Fructose 1,6-bisphosphate + H+ | cytosol | - | k141_2_106 | -
FBA2: D Fructose 1 phosphate D glyceraldehyde 3 phosphate lyase | D-Fructose 1-phosphate <=> Dihydroxyacetone phosphate + D-Glyceraldehyde | cytosol | 4.1.2.13 | k141_62_273 | -
ID6P | D-Fructose 6-phosphate + ITP => D-Fructose 1,6-bisphosphate + H+ + IDP | cytosol | - | k141_2_106 | -
MAN1PT: Mannose 1 phosphate guanylyltransferase | GTP + H+ + D-Mannose 1-phosphate => GDP-D-mannose + Diphosphate | cytosol | 2.7.7.13 | k141_29_14 or k141_66_1 | -
r0191: UTP:D-fructose-6-phosphate 1-phosphotransferase EC:2.7.1.11 | D-Fructose 6-phosphate + UTP => D-Fructose 1,6-bisphosphate + H+ + UDP | cytosol | - | k141_2_106 | -

Genes: k141_2_106, k141_62_273, k141_29_14, k141_66_1